One subsystem of AGORA2 Sarcina nov ERR2221284, a genome-scale metabolic model of Sarcina nov ERR2221284, version 2.01: 25 reactions and 14 genes.

reaction | equation | compartment | EC | gene rule | PMID
Cobinamide adenyltransferase | ATP + Cobinamide + H+ <=> Adenosyl cobinamide + triphosphate(5-) | cytosol | 2.5.1.17 | ERR2221284.contigs.RAST.CDS.354 | -
Adenosyl cobinamide kinase | Adenosyl cobinamide + ATP => Adenosyl cobinamide phosphate + ADP + H+ | cytosol | 2.7.1.156 | ERR2221284.contigs.RAST.CDS.2142 | -
Adenosyl cobinamide phosphate guanyltransferase | Adenosyl cobinamide phosphate + GTP + H+ => Adenosine-GDP-cobinamide + Diphosphate | cytosol | 2.7.1.156 | ERR2221284.contigs.RAST.CDS.2142 | -
Adenosylcobalamin 5-phosphate synthase | Adenosine-GDP-cobinamide + N1-(alpha-D-ribosyl)-5,6-dimethylbenzimidazole => Adenosylcobalamin + GMP + H+ | cytosol | 3.1.3.73 | ERR2221284.contigs.RAST.CDS.2141 | -
Adenosyl cobinamide kinase (GTP) | Adenosyl cobinamide + GTP => Adenosyl cobinamide phosphate + GDP + H+ | cytosol | 2.7.1.156 | ERR2221284.contigs.RAST.CDS.2142 | -
precorrin-8X methylmutase | cobalt-precorrin 8 <=> Cobyrinate | cytosol | 5.4.1.2 | ERR2221284.contigs.RAST.CDS.2226 | -
Oxygen Independent coproporphyrinogen-III oxidase | 2 S-Adenosyl-L-methionine + Coproporphyrinogen III => 2 CO2 + 2 5-Deoxyadenosine + 2 L-methionine + Protoporphyrinogen IX | cytosol | 1.3.99.22 | - | -
cob(I)yrinic acid a,c-diamide adenosyltransferase | ATP + Cob(I)yrinate a,c diamide + H+ => Adenosyl cobyrinate diamide + triphosphate(5-) | cytosol | 2.5.1.17 | ERR2221284.contigs.RAST.CDS.354 | -
adenosylcobyric acid synthase (glutamine-hydrolysing) | Adenosyl cobyrinate diamide + 4 ATP + 4 L-glutamine + 4 H2O => adenosyl-cobyric acid + 4 ADP + 4 L-glutamate + 4 H+ + 4 phosphate | cytosol | 6.3.5.10 | ERR2221284.contigs.RAST.CDS.2132 | -
adenosylcobinamide-phosphate synthase | adenosyl-cobyric acid + 1-Aminopropan-2-ol + ATP => Adenosyl cobinamide + ADP + H+ + phosphate | cytosol | 6.3.1.10 | ERR2221284.contigs.RAST.CDS.2138 | -
adenosylcobinamide-phosphate synthase | adenosyl-cobyric acid + D-1-Aminopropan-2-ol O-phosphate + ATP => Adenosyl cobinamide phosphate + ADP + H+ + phosphate | cytosol | 6.3.1.10 | ERR2221284.contigs.RAST.CDS.2138 | -
precorrin-3B C17-methyltransferase | S-Adenosyl-L-methionine + Precorrin 3B => S-Adenosyl-L-homocysteine + 3 H+ + Precorrin 4 | cytosol | 2.1.1.131 | ERR2221284.contigs.RAST.CDS.2233 | -
S adenosyl L methionine precorrin 1 C methyltransferase | S-Adenosyl-L-methionine + Precorrin 1 <=> S-Adenosyl-L-homocysteine + dihydrosirohydrochlorin | cytosol | - | ERR2221284.contigs.RAST.CDS.1593 | -
S adenosyl L methionine uroporphyrinogen III C methyltransferase | S-Adenosyl-L-methionine + Uroporphyrinogen III <=> S-Adenosyl-L-homocysteine + H+ + Precorrin 1 | cytosol | - | ERR2221284.contigs.RAST.CDS.1593 | -
precorrin-2 C20-methyltransferase | S-Adenosyl-L-methionine + dihydrosirohydrochlorin => S-Adenosyl-L-homocysteine + H+ + Precorrin 3 A | cytosol | 2.1.1.130 | ERR2221284.contigs.RAST.CDS.2230 | -
sirohydrochlorin dehydrogenase (NAD) | dihydrosirohydrochlorin + NAD+ => H+ + NADH + sirohydrochlorin | cytosol | 1.3.1.76, 2.1.1.107 | - | -
sirohydrochlorin cobaltochelatase, irreversible | Co2+ + sirohydrochlorin => cobalt-precorrin 2 + H+ | cytosol | 4.99.1.3 | ERR2221284.contigs.RAST.CDS.2224 | -
precorrin-2 C20-methyltransferase | S-Adenosyl-L-methionine + cobalt-precorrin 2 => S-Adenosyl-L-homocysteine + cobalt-precorrin 3 + H+ | cytosol | 2.1.1.130 | ERR2221284.contigs.RAST.CDS.2230 | -
precorrin-3B C17-methyltransferase | S-Adenosyl-L-methionine + cobalt-precorrin 3 => S-Adenosyl-L-homocysteine + cobalt-precorrin 4 | cytosol | 2.1.1.131 | ERR2221284.contigs.RAST.CDS.2233 | -
precorrin-4 C11-methyltransferase | S-Adenosyl-L-methionine + cobalt-precorrin 4 => S-Adenosyl-L-homocysteine + cobalt-precorrin 5 + H+ | cytosol | 2.1.1.133 | ERR2221284.contigs.RAST.CDS.2231 | -
sirohydrochlorin ferrochelatase | Fe2+ + sirohydrochlorin => 3 H+ + Siroheme | cytosol | 2.1.1.107, 1.3.1.76, 4.99.1.4 | ERR2221284.contigs.RAST.CDS.1591 | -
precorrin-4 C11-methyltransferase | S-Adenosyl-L-methionine + Precorrin 4 => S-Adenosyl-L-homocysteine + H+ + Precorrin 5 | cytosol | 2.1.1.133 | ERR2221284.contigs.RAST.CDS.2231 | -
precorrin-8X methylmutase | H+ + Precorrin 8 => Hydrogenobyrinate | cytosol | 5.4.1.2 | ERR2221284.contigs.RAST.CDS.2226 | -
alpha-ribazole 5-phosphate phosphatase | N1-(5-Phospho-alpha-D-ribosyl)-5,6-dimethylbenzimidazole + H2O => phosphate + N1-(alpha-D-ribosyl)-5,6-dimethylbenzimidazole | cytosol | 3.1.3.- | ERR2221284.contigs.RAST.CDS.2139 | -
threonine-phosphate decarboxylase | H+ + L-Threonine O-3-phosphate => D-1-Aminopropan-2-ol O-phosphate + CO2 | cytosol | 4.1.1.81 | ERR2221284.contigs.RAST.CDS.2137 | -

Subsystem: Vitamin B12 metabolism